Lysine biosynthesis in Saccharomyces cerevisiae
Subsystem of Saccharomyces cerevisiae--839.6428285154577-971.6627611556756 (SandraCastilloPriego/CarveFungi), a genome-scale metabolic model of Saccharomyces cerevisiae. It holds 8 reactions and 7 genes.
The model file names no subsystems; reactions are grouped by the subsystem or pathway that their identifiers have in BiGG, VMH, KEGG or MetaCyc, so a group may be only a fragment of its pathway.

reaction | equation | compartment | EC | gene rule | PMID
N6-(L-1.3-Dicarboxypropyl)-L-lysine:NADP+ oxidoreductase (1.5.1.10) | L-2-aminoadipate 6-semialdehyde + L-glutamate + H+ + NADPH(4-) → H2O + NADP(3-) + L-saccharopinate | cytosol | 1.5.1.10 | NP_014448.1 | -
N6-(L-1.3-Dicarboxypropyl)-L-lysine:NAD+ oxidoreductase (L-lysine-forming) (1.5.1.7) | H2O + NAD(1-) + L-saccharopinate → 2-oxoglutarate + H+ + L-lysinium + NADH(2-) | cytosol | 1.5.1.7 | NP_012300.3 | -
acetyl-CoA:2-oxoglutarate C-acetyltransferase (thioester-hydrolysing. carboxymethyl forming) (2.3.3.14) | acetyl-CoA(4-) + 2-oxoglutarate + H2O → coenzyme A(4-) + H+ + (2R)-homocitrate(3-) | cytosol | 2.3.3.14 | NP_010151.1 or NP_010099.1 | -
L-2-aminoadipate:2-oxoglutarate aminotransferase (2.6.1.39) | 2-oxoadipate(2-) + L-glutamate ⇌ L-2-aminoadipate(1-) + 2-oxoglutarate | cytosol | 2.6.1.39 | NP_011313.1 | -
N6-(L-1.3-Dicarboxypropyl)-L-lysine:NAD+ oxidoreductase (L-lysine-forming) (1.5.1.7) | H2O + NAD(1-) + L-saccharopinate → 2-oxoglutarate + H+ + L-lysinium + NADH(2-) | peroxisome | 1.5.1.7 | - | -
(R)-2-hydroxybutane-1,2,4-tricarboxylate hydro-lyase (4.2.1.114|4.2.1.-) | (2R)-homocitrate(3-) → but-1-ene-1,2,4-tricarboxylate + H2O | mitochondrion | 4.2.1.114, 4.2.1.- | - | -
Homoisocitrate hydro-lyase (4.2.1.36|4.2.1.114) | but-1-ene-1,2,4-tricarboxylate + H2O → (-)-homoisocitrate(3-) | mitochondrion | 4.2.1.36, 4.2.1.114 | NP_010520.3 | -
(1R.2S)-1-hydroxybutane-1.2.4-tricarboxylate:NAD+ oxidoreductase (decarboxylating);homoisocitrate:NAD+ oxidoreductase (decarboxylating) (1.1.1.87|1.1.1.286) | (-)-homoisocitrate(3-) + NAD(1-) → 2-oxoadipate(2-) + CO2 + NADH(2-) | mitochondrion | 1.1.1.87, 1.1.1.286 | NP_012172.1 | -